Histidine metabolism in an organism or community that the file does not name
Subsystem of SRR9205791.asm1 (Gibbons-Lab/2021_microbiome_course_data), a genome-scale metabolic model of an organism or community that the file does not name. It holds 19 reactions and 16 genes.
The model file names no subsystems; reactions are grouped by the subsystem or pathway that their identifiers have in BiGG, VMH, KEGG or MetaCyc, so a group may be only a fragment of its pathway.

1. Allantoate amidinohydrolase  reversible, EC 3.5.3.4
   Allantoate + H2O ⇌ (-)-Ureidoglycolate + Urea  (cytosol)

2. N Formyl L glutamate amidohydrolase
   N-Formyl-L-glutamate + H2O → Formate + L-Glutamate + H+  (cytosol)

3. Histidinol-phosphate transaminase, EC 2.6.1.9
   L-Glutamate + 3-(Imidazol-4-yl)-2-oxopropyl phosphate → 2-Oxoglutarate + L-Histidinol phosphate  (cytosol)
   Genes: k141_16_37 or k141_56_109 or (k141_16_37 and k141_43_11)

4. Histidinol-phosphatase, EC 3.1.3.15
   H2O + L-Histidinol phosphate → L-Histidinol + Phosphate  (cytosol)
   Genes: k141_3_42 or k141_56_110

5. Histidinol dehydrogenase, cytosol, EC 1.1.1.23
   H2O + L-Histidinol + 2 Nicotinamide adenine dinucleotide → 3 H+ + L-Histidine + 2 Nicotinamide adenine dinucleotide - reduced  (cytosol)
   Genes: k141_56_108

6. Histidase r, EC 4.3.1.3
   L-Histidine → Ammonium + Urocanate  (cytosol)
   Genes: k141_24_15

7. Urocanase, EC 4.2.1.49
   H2O + Urocanate → 4-Imidazolone-5-propanoate  (cytosol)
   Genes: k141_24_19

8. Imidazolonepropionase, EC 3.5.2.7
   4-Imidazolone-5-propanoate + H2O → N-Formimidoyl-L-glutamate  (cytosol)
   Genes: k141_24_17

9. Formimidoyltransferase cyclodeaminase, EC 2.1.2.5, 4.3.1.4
   N-Formimidoyl-L-glutamate + 5,6,7,8-Tetrahydrofolate → 5-Formiminotetrahydrofolate + L-Glutamate  (cytosol)
   Genes: k141_24_18

10. Histidinol dehydrogenase, EC 1.1.1.23
   H2O + L-Histidinol + 2 Nicotinamide adenine dinucleotide → 3 H+ + L-Histidine + 2 Nicotinamide adenine dinucleotide - reduced  (cytosol)
   Genes: k141_56_108

11. Histidinol dehydrogenase step (Histidinal forming)
   L-Histidinol + Nicotinamide adenine dinucleotide ⇌ H+ + L-histidinal + Nicotinamide adenine dinucleotide - reduced  (cytosol)
   Genes: k141_56_108

12. Histidinol dehydrogenase (histidine forming)
   H2O + L-histidinal + Nicotinamide adenine dinucleotide → 2 H+ + L-Histidine + Nicotinamide adenine dinucleotide - reduced  (cytosol)
   Genes: k141_56_108

13. Phosphoribosylpyrophosphate synthetase, EC 2.7.6.1
   ATP + Alpha-D-Ribose 5-phosphate ⇌ AMP + H+ + 5-Phospho-alpha-D-ribose 1-diphosphate  (cytosol)
   Genes: k141_54_60

14. ATP phosphoribosyltransferase, EC 2.4.2.17
   ATP + 5-Phospho-alpha-D-ribose 1-diphosphate → Diphosphate + 1-(5-Phosphoribosyl)-ATP  (cytosol)
   Genes: k141_56_107

15. Phosphoribosyl-ATP pyrophosphatase, EC 3.6.1.31
   H2O + 1-(5-Phosphoribosyl)-ATP → H+ + Diphosphate + 1-(5-Phosphoribosyl)-AMP  (cytosol)
   Genes: k141_112_110 or k141_16_34 or k141_56_108

16. Phosphoribosyl-AMP cyclohydrolase, EC 3.5.4.19
   H2O + 1-(5-Phosphoribosyl)-AMP → 1-(5-Phosphoribosyl)-5-[(5-phosphoribosylamino)methylideneamino]imidazole-4-carboxamide  (cytosol)
   Genes: k141_16_34 or k141_56_108

17. 1-(5-phosphoribosyl)-5-[(5-phosphoribosylamino)methylideneamino)imidazole-4-carboxamide isomerase, EC 5.3.1.16
   1-(5-Phosphoribosyl)-5-[(5-phosphoribosylamino)methylideneamino]imidazole-4-carboxamide ⇌ 5-[(5-phospho-1-deoxyribulos-1-ylamino)methylideneamino]-1-(5-phosphoribosyl)imidazole-4-carboxamide  (cytosol)
   Genes: k141_16_36

18. Imidazole-glycerol-3-phosphate synthase, EC 2.4.2.-, 4.1.3.-
   L-Glutamine + 5-[(5-phospho-1-deoxyribulos-1-ylamino)methylideneamino]-1-(5-phosphoribosyl)imidazole-4-carboxamide → 5-Amino-1-(5-Phospho-D-ribosyl)imidazole-4-carboxamide + D-erythro-1-(Imidazol-4-yl)glycerol 3-phosphate + L-Glutamate + H+  (cytosol)
   Genes: k141_16_35 or k141_16_37 or (k141_16_35 and k141_16_37)

19. Imidazoleglycerol-phosphate dehydratase, EC 4.2.1.19
   D-erythro-1-(Imidazol-4-yl)glycerol 3-phosphate → H2O + 3-(Imidazol-4-yl)-2-oxopropyl phosphate  (cytosol)
   Genes: k141_56_110